Pathway: Riboflavin metabolism - Staphylococcus aureus subsp. aureus JH9 (MRSA/VISA)
KEGG pathway saj00740
Organism: Staphylococcus aureus subsp. aureus JH9 (MRSA/VISA) (Prokaryotes > Bacteria > Bacilli > Staphylococcus)
Genes are placed on KEGG's reference pathway by orthology. The organism may not use every step.
Class: Metabolism > Metabolism of cofactors and vitamins

[Riboflavin biosynthesis, plants and bacteria, GTP => riboflavin/FMN/FAD (module M00125, complete in this genome)]
1. GTP => 2,5-Diamino-6-(5-phospho-D-ribosylamino)pyrimidin-4(3H)-one. GTP + 4 H2O <=> Formate + 2,5-Diamino-6-(5-phospho-D-ribosylamino)pyrimidin-4(3H)-one + 2 Orthophosphate (R00425, EC 3.5.4.25). Catalysed by 3,4-dihydroxy 2-butanone 4-phosphate synthase / GTP cyclohydrolase II: SaurJH9_1821.
2. 2,5-Diamino-6-(5-phospho-D-ribosylamino)pyrimidin-4(3H)-one => 5-Amino-6-(5'-phosphoribosylamino)uracil. 2,5-Diamino-6-(5-phospho-D-ribosylamino)pyrimidin-4(3H)-one + H2O <=> 5-Amino-6-(5'-phosphoribosylamino)uracil + Ammonia (R03459, EC 3.5.4.26). Catalysed by diaminohydroxyphosphoribosylaminopyrimidine deaminase / 5-amino-6-(5-phosphoribosylamino)uracil reductase: SaurJH9_1823.
3. 5-Amino-6-(5'-phosphoribosylamino)uracil => 5-Amino-6-(5'-phospho-D-ribitylamino)uracil. 5-Amino-6-(5'-phospho-D-ribitylamino)uracil + NADP+ <=> 5-Amino-6-(5'-phosphoribosylamino)uracil + NADPH + H+ (R03458, EC 1.1.1.193). Catalysed by diaminohydroxyphosphoribosylaminopyrimidine deaminase / 5-amino-6-(5-phosphoribosylamino)uracil reductase: SaurJH9_1823.
4. 5-Amino-6-(5'-phospho-D-ribitylamino)uracil => 5-Amino-6-(1-D-ribitylamino)uracil. 5-Amino-6-(5'-phospho-D-ribitylamino)uracil + H2O <=> 5-Amino-6-(1-D-ribitylamino)uracil + Orthophosphate (R07280, EC 3.1.3.104). Catalysed by 5-amino-6-(5-phospho-D-ribitylamino)uracil phosphatase: SaurJH9_0971.
5. New starting compound: D-Ribulose 5-phosphate => L-3,4-Dihydroxybutan-2-one 4-phosphate. D-Ribulose 5-phosphate <=> L-3,4-Dihydroxybutan-2-one 4-phosphate + Formate (R07281, EC 4.1.99.12). Catalysed by 3,4-dihydroxy 2-butanone 4-phosphate synthase / GTP cyclohydrolase II: SaurJH9_1821.
6. 5-Amino-6-(1-D-ribitylamino)uracil + L-3,4-Dihydroxybutan-2-one 4-phosphate => 6,7-Dimethyl-8-(D-ribityl)lumazine. 5-Amino-6-(1-D-ribitylamino)uracil + L-3,4-Dihydroxybutan-2-one 4-phosphate <=> 6,7-Dimethyl-8-(D-ribityl)lumazine + 2 H2O + Orthophosphate (R04457, EC 2.5.1.78). Catalysed by 6,7-dimethyl-8-ribityllumazine synthase: SaurJH9_1820.
7. 6,7-Dimethyl-8-(D-ribityl)lumazine => Riboflavin. 2 6,7-Dimethyl-8-(D-ribityl)lumazine <=> Riboflavin + 5-Amino-6-(1-D-ribitylamino)uracil (R00066, EC 2.5.1.9). Catalysed by riboflavin synthase: SaurJH9_1822.
8. Riboflavin => FMN. ATP + Riboflavin <=> ADP + FMN (R00549, EC 2.7.1.26). Catalysed by riboflavin kinase / FMN adenylyltransferase: SaurJH9_1332.
9. FMN => FAD. ATP + FMN <=> Diphosphate + FAD (R00161, EC 2.7.7.2). Catalysed by riboflavin kinase / FMN adenylyltransferase: SaurJH9_1332.

[Further reactions]
  FMN => Reduced FMN. Reduced FMN + NADP+ <=> FMN + NADPH + H+ (R05706, EC 1.5.1.38). Catalysed by FMN reductase: SaurJH9_0388; FMN reductase (NADPH): SaurJH9_0430.
  Dimethylallyl diphosphate => Dimethylallyl phosphate. Dimethylallyl diphosphate + H2O <=> Dimethylallyl phosphate + Orthophosphate (R12896, EC 3.6.1.-). Catalysed by ADP-ribose diphosphatase: SaurJH9_1556.
  Prenol => Dimethylallyl phosphate. Prenol + ATP <=> Dimethylallyl phosphate + ADP (R12897, EC 2.7.1.-). Catalysed by hydroxyethylthiazole kinase: SaurJH9_2129.

[Modules complete in this genome]
  Riboflavin biosynthesis, plants and bacteria, GTP => riboflavin/FMN/FAD (M00125)
